Serratia_liquefaciens_S38_bc38__testmultiplegenomes_RAST_fbamodel_SEED_model (TheMEMOLab/SalmonMicrobialGenomeAtlas_SMGA): Reactions with no subsystem (part 3 of 4)
Organism: Serratia liquefaciens
385 reactions and 325 genes.

reaction | equation | compartment | EC | gene rule | PMID
rxn09240_c0: Sulfate adenyltransferase | H2O + ATP + GTP + Sulfate -> Phosphate + PPi + GDP + H+ + APS | cytosol_0 | - | Serratia_liquefaciens_S38_bc38__testmultiplegenomes.RAST.CDS.2250 and Serratia_liquefaciens_S38_bc38__testmultiplegenomes.RAST.CDS.2251 | -
rxn08172_c0: L-allo-threonine dehydrogenase | NADP + L-Allothreonine <-> NADPH + H+ + L-2-Amino-acetoacetate | cytosol_0 | - | Serratia_liquefaciens_S38_bc38__testmultiplegenomes.RAST.CDS.604 | -
rxn02898_c0: O-Succinylbenzoyl-CoA 1,4-dihydroxy-2-naphthoate-lyase | Succinylbenzoyl-CoA -> CoA + 1-4-Dihydroxy-2-naphthoate | cytosol_0 | 4.1.3.36 | Serratia_liquefaciens_S38_bc38__testmultiplegenomes.RAST.CDS.4593 | -
rxn00816_c0: Lactose galactohydrolase | H2O + LACT <-> D-Glucose + Galactose | cytosol_0 | 3.2.1.108, 3.2.1.23 | Serratia_liquefaciens_S38_bc38__testmultiplegenomes.RAST.CDS.4774 | -
rxn08934_c0: Maltodextrin glucosidase (maltopentaose) | H2O + Maltopentaose <-> D-Glucose + Maltotetraose | cytosol_0 | - | Serratia_liquefaciens_S38_bc38__testmultiplegenomes.RAST.CDS.3462 or Serratia_liquefaciens_S38_bc38__testmultiplegenomes.RAST.CDS.2032 or Serratia_liquefaciens_S38_bc38__testmultiplegenomes.RAST.CDS.2033 | -
rxn08935_c0: Maltodextrin glucosidase (maltohexaose) | H2O + Maltohexaose <-> D-Glucose + Maltopentaose | cytosol_0 | - | Serratia_liquefaciens_S38_bc38__testmultiplegenomes.RAST.CDS.2033 or Serratia_liquefaciens_S38_bc38__testmultiplegenomes.RAST.CDS.2032 or Serratia_liquefaciens_S38_bc38__testmultiplegenomes.RAST.CDS.3462 | -
rxn00223_c0: D glucose aldose ketose isomerase | D-Glucose <-> D-Fructose | cytosol_0 | 5.3.1.5 | Serratia_liquefaciens_S38_bc38__testmultiplegenomes.RAST.CDS.2932 | -
rxn00547_c0: ATP:D-fructose 6-phosphotransferase | ATP + D-Fructose -> ADP + H+ + D-fructose-6-phosphate | cytosol_0 | 2.7.1.1, 2.7.1.4 | Serratia_liquefaciens_S38_bc38__testmultiplegenomes.RAST.CDS.3777 | -
rxn00558_c0: D glucose 6 phosphate aldose ketose isomerase | D-glucose-6-phosphate <-> D-fructose-6-phosphate | cytosol_0 | 5.3.1.9 | Serratia_liquefaciens_S38_bc38__testmultiplegenomes.RAST.CDS.3717 or Serratia_liquefaciens_S38_bc38__testmultiplegenomes.RAST.CDS.3455 | -
rxn00546_c0: D-Mannitol-1-phosphate:NAD+ 5-oxidoreductase | NAD + D-mannitol-1-phosphate <-> NADH + H+ + D-fructose-6-phosphate | cytosol_0 | 1.1.1.17 | Serratia_liquefaciens_S38_bc38__testmultiplegenomes.RAST.CDS.2958 | -
rxn00559_c0: D mannose 6 phosphate aldose ketose isomerase | D-mannose-6-phosphate <-> D-fructose-6-phosphate | cytosol_0 | 5.3.1.8 | Serratia_liquefaciens_S38_bc38__testmultiplegenomes.RAST.CDS.619 or Serratia_liquefaciens_S38_bc38__testmultiplegenomes.RAST.CDS.1399 | -
rxn08129_c0: Amylomaltase (maltohexaose) | Maltose + Maltohexaose <-> D-Glucose + Maltoheptaose | cytosol_0 | 2.4.1.25 | Serratia_liquefaciens_S38_bc38__testmultiplegenomes.RAST.CDS.3309 | -
rxn08943_c0: Maltodextrin phosphorylase (maltoheptaose) | Phosphate + Maltoheptaose <-> Glucose-1-phosphate + Maltohexaose | cytosol_0 | - | Serratia_liquefaciens_S38_bc38__testmultiplegenomes.RAST.CDS.3308 | -
rxn08941_c0: Maltodextrin phosphorylase (maltopentaose) | Phosphate + Maltopentaose <-> Glucose-1-phosphate + Maltotetraose | cytosol_0 | - | Serratia_liquefaciens_S38_bc38__testmultiplegenomes.RAST.CDS.3292 or Serratia_liquefaciens_S38_bc38__testmultiplegenomes.RAST.CDS.3308 | -
rxn08942_c0: Maltodextrin phosphorylase (maltohexaose) | Phosphate + Maltohexaose <-> Glucose-1-phosphate + Maltopentaose | cytosol_0 | - | Serratia_liquefaciens_S38_bc38__testmultiplegenomes.RAST.CDS.3292 or Serratia_liquefaciens_S38_bc38__testmultiplegenomes.RAST.CDS.3308 | -
rxn08137_c0: P1 P5 bis5 adenosylpentaphosphate nucleotidohydrolase ATP forming | H2O + Bis(5'-adenosyl) pentaphosphate <-> ATP + ADP | cytosol_0 | 3.6.1.61 | Serratia_liquefaciens_S38_bc38__testmultiplegenomes.RAST.CDS.2346 | -
rxn11944_c0: Methyltransferase | S-Adenosyl-L-methionine + Tetrahydropteroyltri-L-glutamate -> S-Adenosyl-homocysteine + H+ + 5-Methyltetrahydropteroyltri-L-glutamate | cytosol_0 | 2.1.1.- | Serratia_liquefaciens_S38_bc38__testmultiplegenomes.RAST.CDS.4810 or Serratia_liquefaciens_S38_bc38__testmultiplegenomes.RAST.CDS.2783 | -
rxn08296_c0: diacylglycerol kinase (n-C14:1) | ATP + 1,2-Diacyl-sn-glycerol ditetradec-7-enoyl -> ADP + 1,2-ditetradec-7-enoyl-sn-glycerol 3-phosphate | cytosol_0 | 2.7.1.107 | Serratia_liquefaciens_S38_bc38__testmultiplegenomes.RAST.CDS.4867 or Serratia_liquefaciens_S38_bc38__testmultiplegenomes.RAST.CDS.3473 | -
rxn08308_c0: CDP-diacylglycerol synthetase (n-C14:1) | CTP + 1,2-ditetradec-7-enoyl-sn-glycerol 3-phosphate -> PPi + H+ + CDP-1,2-ditetradec-7-enoylglycerol | cytosol_0 | 2.7.7.41 | Serratia_liquefaciens_S38_bc38__testmultiplegenomes.RAST.CDS.4074 | -
rxn08201_c0: CDP-Diacylglycerol pyrophostatase (n-C14:1) | H2O + CDP-1,2-ditetradec-7-enoylglycerol -> CMP + H+ + 1,2-ditetradec-7-enoyl-sn-glycerol 3-phosphate | cytosol_0 | 3.6.1.26 | Serratia_liquefaciens_S38_bc38__testmultiplegenomes.RAST.CDS.3212 | -
rxn10254_c0: anteisoheptadecanoyl-Diacylglycerol kinase | ATP + 1,2-Dianteisoheptadecanoyl-sn-glycerol <-> ADP + 1,2-dianteisoheptadecanoyl-sn-glycerol 3-phosphate | cytosol_0 | 2.7.1.107 | Serratia_liquefaciens_S38_bc38__testmultiplegenomes.RAST.CDS.3473 or Serratia_liquefaciens_S38_bc38__testmultiplegenomes.RAST.CDS.4867 | -
rxn10221_c0: anteisoheptadecanoyl-phosphatidate cytidylyltransferase | CTP + 1,2-dianteisoheptadecanoyl-sn-glycerol 3-phosphate -> PPi + H+ + CDP-1,2-dianteisoheptadecanoylglycerol | cytosol_0 | 2.7.7.41 | Serratia_liquefaciens_S38_bc38__testmultiplegenomes.RAST.CDS.4074 | -
rxn08471_c0: FMNH2-dependent monooxygenase (sulfoacetate) | O2 + FMNH2 + Sulfoacetate -> H2O + Glyoxalate + FMN + H+ + Sulfite | cytosol_0 | - | Serratia_liquefaciens_S38_bc38__testmultiplegenomes.RAST.CDS.1600 or Serratia_liquefaciens_S38_bc38__testmultiplegenomes.RAST.CDS.1259 | -
rxn05734_c0: aldehyde dehydrogenase (glyoxylate, NAD) | H2O + NAD + Glyoxalate <-> NADH + 2 H+ + Oxalate | cytosol_0 | - | Serratia_liquefaciens_S38_bc38__testmultiplegenomes.RAST.CDS.458 or Serratia_liquefaciens_S38_bc38__testmultiplegenomes.RAST.CDS.492 or Serratia_liquefaciens_S38_bc38__testmultiplegenomes.RAST.CDS.3887 or Serratia_liquefaciens_S38_bc38__testmultiplegenomes.RAST.CDS.382 or Serratia_liquefaciens_S38_bc38__testmultiplegenomes.RAST.CDS.467 or Serratia_liquefaciens_S38_bc38__testmultiplegenomes.RAST.CDS.493 | -
rxn23589_c0: RXN-13329 | NH3 + Glyoxalate -> H2O + Iminoglycine | cytosol_0 | - | unknown gene | -
rxn09265_c0: Spermidine acetyltransferase (N8) | Acetyl-CoA + Spermidine -> CoA + H+ + N8-Acetylspermidine | cytosol_0 | 2.3.1.57 | Serratia_liquefaciens_S38_bc38__testmultiplegenomes.RAST.CDS.4331 | -
rxn05401_c0: 13-methyl-3-oxo-tetra-decanoyl-ACP:NADP+ oxidoreductase | NADPH + H+ + 13-methyl-3-oxo-tetra-decanoyl-ACP <-> NADP + 13-methyl-3-hydroxy-tetra-decanoyl-ACP | cytosol_0 | 1.1.1.0 | Serratia_liquefaciens_S38_bc38__testmultiplegenomes.RAST.CDS.1877 | -
rxn05402_c0: 13-methyl-3-hydroxy-tetra-decanoyl-ACP hydro-lyase | 13-methyl-3-hydroxy-tetra-decanoyl-ACP <-> H2O + 13-methyl-trans-tetra-dec-2-enoyl-ACP | cytosol_0 | 4.2.1.0 | Serratia_liquefaciens_S38_bc38__testmultiplegenomes.RAST.CDS.1245 | -
rxn08171_c0: arsenate reductase | 2 GSH + H+ + Arsenate <-> H2O + Oxidized glutathione + Arsenite | cytosol_0 | - | Serratia_liquefaciens_S38_bc38__testmultiplegenomes.RAST.CDS.53 | -
rxn03264_c0: ATP L selenomethione S adenosyltransferase | H2O + ATP + Selenomethionine -> Phosphate + PPi + H+ + Se-Adenosylselenomethionine | cytosol_0 | 2.5.1.6 | Serratia_liquefaciens_S38_bc38__testmultiplegenomes.RAST.CDS.3870 | -
rxn00264_c0: (S)-Malate:oxygen oxidoreductase | O2 + L-Malate -> H2O2 + Oxaloacetate | cytosol_0 | 1.1.3.3 | Serratia_liquefaciens_S38_bc38__testmultiplegenomes.RAST.CDS.1465 | -
rxn05418_c0: 8-methyl-3-oxo-nonanoyl-ACP:NADP+ oxidoreductase | NADPH + H+ + 8-methyl-3-oxo-nonanoyl-ACP <-> NADP + 8-methyl-3-hydroxy-nonanoyl-ACP | cytosol_0 | 1.1.1.0 | Serratia_liquefaciens_S38_bc38__testmultiplegenomes.RAST.CDS.1877 | -
rxn10060_c0: NAD kinase (dTTP) | NAD + TTP -> NADP + H+ + dTDP | cytosol_0 | 2.7.1.23 | Serratia_liquefaciens_S38_bc38__testmultiplegenomes.RAST.CDS.4168 | -
rxn10307_c0: palmitoyl-lipoteichoic acid synthesis (n=24), linked, N-acetylglucosamine substituted | 24 UDP-N-acetylglucosamine + Palmitoyllipoteichoic acid (n=24), linked, unsubstituted <-> 24 UDP + Palmitoyllipoteichoic acid (n=24), linked, N-acetyl-D-glucosamine | cytosol_0 | 2.7.8.- | Serratia_liquefaciens_S38_bc38__testmultiplegenomes.RAST.CDS.1395 or Serratia_liquefaciens_S38_bc38__testmultiplegenomes.RAST.CDS.5057 or Serratia_liquefaciens_S38_bc38__testmultiplegenomes.RAST.CDS.2872 | -
rxn12638_c0: methionyl aminopeptidase | H2O + gly-pro-L -> Glycine + L-Proline | cytosol_0 | - | (Serratia_liquefaciens_S38_bc38__testmultiplegenomes.RAST.CDS.1658 or Serratia_liquefaciens_S38_bc38__testmultiplegenomes.RAST.CDS.4067) or Serratia_liquefaciens_S38_bc38__testmultiplegenomes.RAST.CDS.1448 or Serratia_liquefaciens_S38_bc38__testmultiplegenomes.RAST.CDS.1262 or (Serratia_liquefaciens_S38_bc38__testmultiplegenomes.RAST.CDS.5096 or Serratia_liquefaciens_S38_bc38__testmultiplegenomes.RAST.CDS.2535) or Serratia_liquefaciens_S38_bc38__testmultiplegenomes.RAST.CDS.1448 or Serratia_liquefaciens_S38_bc38__testmultiplegenomes.RAST.CDS.4230 | -
rxn13741_c0: proline oxidase | L-Proline + Ubiquinone-8 -> H+ + 1-Pyrroline-5-carboxylate + Ubiquinol-8 | cytosol_0 | 1.5.1.2 | Serratia_liquefaciens_S38_bc38__testmultiplegenomes.RAST.CDS.5022 | -
rxn05248_c0: FACOAL150(anteiso) | ATP + CoA + fa4 -> PPi + AMP + fa4coa | cytosol_0 | 6.2.1.3 | Serratia_liquefaciens_S38_bc38__testmultiplegenomes.RAST.CDS.409 or Serratia_liquefaciens_S38_bc38__testmultiplegenomes.RAST.CDS.2320 or Serratia_liquefaciens_S38_bc38__testmultiplegenomes.RAST.CDS.96 or Serratia_liquefaciens_S38_bc38__testmultiplegenomes.RAST.CDS.1888 | -
rxn08045_c0: UDP-N-acetyl-D-mannosaminuronic acid transferase | Undecaprenyl diphospho N-acetyl-glucosamine + UDP-N-acetyl-D-mannosaminouronate <-> UDP + Undecaprenyl-diphospho-N-acetylglucosamine-N-acetylmannosaminuronate | cytosol_0 | - | Serratia_liquefaciens_S38_bc38__testmultiplegenomes.RAST.CDS.2861 | -
rxn07981_c0: 3-hydroxyacyl-[acyl-carrier-protein] dehydratase (n-C4:0) | (R)-3-Hydroxyacyl-[acyl-carrier protein] <-> H2O + But-2-enoyl-[acyl-carrier protein] | cytosol_0 | 4.2.1.58 | Serratia_liquefaciens_S38_bc38__testmultiplegenomes.RAST.CDS.1245 | -
rxn10256_c0: isopentadecanoyl-Diacylglycerol kinase | ATP + 1,2-Diisopentadecanoyl-sn-glycerol <-> ADP + 1,2-diisopentadecanoyl-sn-glycerol 3-phosphate | cytosol_0 | 2.7.1.107 | Serratia_liquefaciens_S38_bc38__testmultiplegenomes.RAST.CDS.4867 or Serratia_liquefaciens_S38_bc38__testmultiplegenomes.RAST.CDS.3473 | -
rxn10223_c0: isopentadecanoyl-phosphatidate cytidylyltransferase | CTP + 1,2-diisopentadecanoyl-sn-glycerol 3-phosphate -> PPi + H+ + CDP-1,2-diisopentadecanoylglycerol | cytosol_0 | 2.7.7.41 | Serratia_liquefaciens_S38_bc38__testmultiplegenomes.RAST.CDS.4074 | -
rxn10314_c0: anteisopentadecanoyl-lipoteichoic acid synthesis (n=24), linked, N-acetylglucosamine substituted | 24 UDP-N-acetylglucosamine + Anteisopentadecanoyllipoteichoic acid (n=24), linked, unsubstituted <-> 24 UDP + Anteisopentadecanoyllipoteichoic acid (n=24), linked, N-acetyl-D-glucosamine | cytosol_0 | 2.7.8.- | Serratia_liquefaciens_S38_bc38__testmultiplegenomes.RAST.CDS.1395 or Serratia_liquefaciens_S38_bc38__testmultiplegenomes.RAST.CDS.5057 or Serratia_liquefaciens_S38_bc38__testmultiplegenomes.RAST.CDS.2872 | -
rxn08297_c0: diacylglycerol kinase (n-C16:0) | ATP + 1,2-Diacyl-sn-glycerol dihexadecanoyl -> ADP + 1,2-dihexadecanoyl-sn-glycerol 3-phosphate | cytosol_0 | 2.7.1.107 | Serratia_liquefaciens_S38_bc38__testmultiplegenomes.RAST.CDS.3473 or Serratia_liquefaciens_S38_bc38__testmultiplegenomes.RAST.CDS.4867 | -
rxn08309_c0: CDP-diacylglycerol synthetase (n-C16:0) | CTP + 1,2-dihexadecanoyl-sn-glycerol 3-phosphate -> PPi + H+ + CDP-1,2-dihexadecanoylglycerol | cytosol_0 | 2.7.7.41 | Serratia_liquefaciens_S38_bc38__testmultiplegenomes.RAST.CDS.4074 | -
rxn08202_c0: CDP-Diacylglycerol pyrophostatase (n-C16:0) | H2O + CDP-1,2-dihexadecanoylglycerol -> CMP + H+ + 1,2-dihexadecanoyl-sn-glycerol 3-phosphate | cytosol_0 | 3.6.1.26 | Serratia_liquefaciens_S38_bc38__testmultiplegenomes.RAST.CDS.3212 | -
rxn05410_c0: 4-methyl-3-oxo-pentanoyl-ACP:NADP+ oxidoreductase | NADPH + H+ + 4-methyl-3-oxo-pentanoyl-ACP <-> NADP + 4-methyl-3-hydroxy-pentanoyl-ACP | cytosol_0 | 1.1.1.0 | Serratia_liquefaciens_S38_bc38__testmultiplegenomes.RAST.CDS.1877 | -
rxn05422_c0: 10-methyl-3-oxo-undecanoyl-ACP:NADP+ oxidoreductase | NADPH + H+ + 10-methyl-3-oxo-undecanoyl-ACP <-> NADP + 10-methyl-3-hydroxy-undecanoyl-ACP | cytosol_0 | 1.1.1.0 | Serratia_liquefaciens_S38_bc38__testmultiplegenomes.RAST.CDS.1877 | -
rxn05385_c0: 5-methyl-3-oxo-hexanoyl-ACP:NADP+ oxidoreductase | NADPH + H+ + 5-methyl-3-oxo-hexanoyl-ACP <-> NADP + 5-methyl-3-hydroxy-hexanoyl-ACP | cytosol_0 | 1.1.1.0 | Serratia_liquefaciens_S38_bc38__testmultiplegenomes.RAST.CDS.1877 | -
rxn05386_c0: 5-methyl-3-hydroxy-hexanoyl-ACP hydro-lyase | 5-methyl-3-hydroxy-hexanoyl-ACP <-> H2O + 5-methyl-trans-hex-2-enoyl-ACP | cytosol_0 | 4.2.1.0 | (Serratia_liquefaciens_S38_bc38__testmultiplegenomes.RAST.CDS.4079 or Serratia_liquefaciens_S38_bc38__testmultiplegenomes.RAST.CDS.515) or Serratia_liquefaciens_S38_bc38__testmultiplegenomes.RAST.CDS.1245 | -
rxn03406_c0: Undecaprenyl-diphospho-N-acetylmuramoyl-(N-acetylglucosamine)- | ATP + NH3 + Undecaprenyl-diphospho-N-acetylmuramoyl-(N-acetylglucosamine)-L-alanyl-D-glutamyl-L-lysyl-D-alanyl-D-alanine -> ADP + Phosphate + H+ + Undecaprenyl-diphospho-N-acetylmuramoyl-(N-acetylglucosamine)-L-alanyl-D-glutaminyl-L-lysyl-D-alanyl-D-alanine | cytosol_0 | 6.3.1.2 | Serratia_liquefaciens_S38_bc38__testmultiplegenomes.RAST.CDS.3070 | -
rxn13784_c0: RNA transcription | -> RNA transcription | cytosol_0 | - | Serratia_liquefaciens_S38_bc38__testmultiplegenomes.RAST.CDS.4503 and Serratia_liquefaciens_S38_bc38__testmultiplegenomes.RAST.CDS.3688 and Serratia_liquefaciens_S38_bc38__testmultiplegenomes.RAST.CDS.2991 and Serratia_liquefaciens_S38_bc38__testmultiplegenomes.RAST.CDS.2614 and (Serratia_liquefaciens_S38_bc38__testmultiplegenomes.RAST.CDS.2747 or Serratia_liquefaciens_S38_bc38__testmultiplegenomes.RAST.CDS.2746) and (Serratia_liquefaciens_S38_bc38__testmultiplegenomes.RAST.CDS.2747 or Serratia_liquefaciens_S38_bc38__testmultiplegenomes.RAST.CDS.2746) and Serratia_liquefaciens_S38_bc38__testmultiplegenomes.RAST.CDS.4184 and Serratia_liquefaciens_S38_bc38__testmultiplegenomes.RAST.CDS.3417 | -
rxn07976_c0: 3-hydroxyacyl-[acyl-carrier-protein] dehydratase (n-C12:1) | (R)-3-hydroxy-cis-dodec-5-enoyl-[acyl-carrier protein] <-> H2O + trans-3-cis-5-dodecenoyl-[acyl-carrier protein] | cytosol_0 | 4.2.1.61 | Serratia_liquefaciens_S38_bc38__testmultiplegenomes.RAST.CDS.1245 or (Serratia_liquefaciens_S38_bc38__testmultiplegenomes.RAST.CDS.4079 or Serratia_liquefaciens_S38_bc38__testmultiplegenomes.RAST.CDS.515) | -
rxn08893_c0: murein D,D-carboxypeptidase (murein5p4p) (periplasm) | H2O + two linked disacharide pentapeptide and tetrapeptide murein units (uncrosslinked, middle of chain) <-> D-Alanine + two linked disacharide tetrapeptide murein units (uncrosslinked, middle of chain) | cytosol_0 | 3.4.16.4 | Serratia_liquefaciens_S38_bc38__testmultiplegenomes.RAST.CDS.1366 or Serratia_liquefaciens_S38_bc38__testmultiplegenomes.RAST.CDS.2623 or Serratia_liquefaciens_S38_bc38__testmultiplegenomes.RAST.CDS.234 or Serratia_liquefaciens_S38_bc38__testmultiplegenomes.RAST.CDS.1145 or Serratia_liquefaciens_S38_bc38__testmultiplegenomes.RAST.CDS.1837 | -
rxn08890_c0: murein D,D-carboxypeptidase (murein5px4p) (periplasm) | H2O + two disacharide linked murein units, pentapeptide crosslinked tetrapeptide (A2pm->D-ala) (middle of chain) <-> D-Alanine + two disacharide linked murein units, tetrapeptide corsslinked tetrapeptide (A2pm->D-ala) (middle of chain) | cytosol_0 | 3.4.16.4 | Serratia_liquefaciens_S38_bc38__testmultiplegenomes.RAST.CDS.1145 or Serratia_liquefaciens_S38_bc38__testmultiplegenomes.RAST.CDS.1837 or Serratia_liquefaciens_S38_bc38__testmultiplegenomes.RAST.CDS.2623 or Serratia_liquefaciens_S38_bc38__testmultiplegenomes.RAST.CDS.234 or Serratia_liquefaciens_S38_bc38__testmultiplegenomes.RAST.CDS.1366 | -
rxn07980_c0: 3-hydroxyacyl-[acyl-carrier-protein] dehydratase (n-C18:1) | (R)-3-hydroxy-cis-vacc-11-enoyl-[acyl-carrier protein] <-> H2O + trans-3-cis-11-vacceoyl-[acyl-carrier protein] | cytosol_0 | 4.2.1.61 | Serratia_liquefaciens_S38_bc38__testmultiplegenomes.RAST.CDS.1245 | -
rxn05389_c0: 7-methyl-3-oxo-octanoyl-ACP:NADP+ oxidoreductase | NADPH + H+ + 7-methyl-3-oxo-octanoyl-ACP <-> NADP + 7-methyl-3-hydroxy-octanoyl-ACP | cytosol_0 | 1.1.1.0 | Serratia_liquefaciens_S38_bc38__testmultiplegenomes.RAST.CDS.1877 | -
rxn05390_c0: 7-methyl-3-hydroxy-octanoyl-ACP hydro-lyase | 7-methyl-3-hydroxy-octanoyl-ACP <-> H2O + 7-methyl-trans-oct-2-enoyl-ACP | cytosol_0 | 4.2.1.0 | (Serratia_liquefaciens_S38_bc38__testmultiplegenomes.RAST.CDS.4079 or Serratia_liquefaciens_S38_bc38__testmultiplegenomes.RAST.CDS.515) or Serratia_liquefaciens_S38_bc38__testmultiplegenomes.RAST.CDS.1245 | -
rxn01133_c0: Acetyl-CoA:maltose O-acetyltransferase | Acetyl-CoA + Maltose -> CoA + Acetyl-maltose | cytosol_0 | 2.3.1.79 | Serratia_liquefaciens_S38_bc38__testmultiplegenomes.RAST.CDS.3494 | -
rxn12643_c0: aminopeptidase | H2O + Ala-Leu -> L-Alanine + L-Leucine | cytosol_0 | 3.4.13.18 | (Serratia_liquefaciens_S38_bc38__testmultiplegenomes.RAST.CDS.1658 or Serratia_liquefaciens_S38_bc38__testmultiplegenomes.RAST.CDS.4067) or Serratia_liquefaciens_S38_bc38__testmultiplegenomes.RAST.CDS.1448 or Serratia_liquefaciens_S38_bc38__testmultiplegenomes.RAST.CDS.1262 or (Serratia_liquefaciens_S38_bc38__testmultiplegenomes.RAST.CDS.5096 or Serratia_liquefaciens_S38_bc38__testmultiplegenomes.RAST.CDS.2535) or Serratia_liquefaciens_S38_bc38__testmultiplegenomes.RAST.CDS.1448 or Serratia_liquefaciens_S38_bc38__testmultiplegenomes.RAST.CDS.4230 | -
rxn10299_c0: myristoyl-lipoteichoic acid synthesis (n=24), linked, glucose substituted | 24 UDP-glucose + Myristoyllipoteichoic acid (n=24), linked, unsubstituted <-> 24 UDP + Myristoyllipoteichoic acid (n=24), linked, glucose substituted | cytosol_0 | 2.4.1.52 | Serratia_liquefaciens_S38_bc38__testmultiplegenomes.RAST.CDS.1393 | -
rxn05251_c0: FACOAL170(anteiso) | ATP + CoA + fa12 -> PPi + AMP + fa12coa | cytosol_0 | 6.2.1.3 | Serratia_liquefaciens_S38_bc38__testmultiplegenomes.RAST.CDS.1888 or Serratia_liquefaciens_S38_bc38__testmultiplegenomes.RAST.CDS.96 or Serratia_liquefaciens_S38_bc38__testmultiplegenomes.RAST.CDS.2320 or Serratia_liquefaciens_S38_bc38__testmultiplegenomes.RAST.CDS.409 | -
rxn13782_c0: Protein biosynthesis | -> Protein biosynthesis | cytosol_0 | - | (Serratia_liquefaciens_S38_bc38__testmultiplegenomes.RAST.CDS.3391 and Serratia_liquefaciens_S38_bc38__testmultiplegenomes.RAST.CDS.3396 and Serratia_liquefaciens_S38_bc38__testmultiplegenomes.RAST.CDS.3404 and Serratia_liquefaciens_S38_bc38__testmultiplegenomes.RAST.CDS.2610 and Serratia_liquefaciens_S38_bc38__testmultiplegenomes.RAST.CDS.3405 and Serratia_liquefaciens_S38_bc38__testmultiplegenomes.RAST.CDS.3399 and Serratia_liquefaciens_S38_bc38__testmultiplegenomes.RAST.CDS.2372 and Serratia_liquefaciens_S38_bc38__testmultiplegenomes.RAST.CDS.3418 and Serratia_liquefaciens_S38_bc38__testmultiplegenomes.RAST.CDS.3587 and Serratia_liquefaciens_S38_bc38__testmultiplegenomes.RAST.CDS.3398 and Serratia_liquefaciens_S38_bc38__testmultiplegenomes.RAST.CDS.2660 and Serratia_liquefaciens_S38_bc38__testmultiplegenomes.RAST.CDS.3112 and Serratia_liquefaciens_S38_bc38__testmultiplegenomes.RAST.CDS.3392 and Serratia_liquefaciens_S38_bc38__testmultiplegenomes.RAST.CDS.755 and Serratia_liquefaciens_S38_bc38__testmultiplegenomes.RAST.CDS.2990 and Serratia_liquefaciens_S38_bc38__testmultiplegenomes.RAST.CDS.753 and Serratia_liquefaciens_S38_bc38__testmultiplegenomes.RAST.CDS.756 and Serratia_liquefaciens_S38_bc38__testmultiplegenomes.RAST.CDS.3386 and (Serratia_liquefaciens_S38_bc38__testmultiplegenomes.RAST.CDS.3170 or Serratia_liquefaciens_S38_bc38__testmultiplegenomes.RAST.CDS.1956) and Serratia_liquefaciens_S38_bc38__testmultiplegenomes.RAST.CDS.2216 and (Serratia_liquefaciens_S38_bc38__testmultiplegenomes.RAST.CDS.1957 or Serratia_liquefaciens_S38_bc38__testmultiplegenomes.RAST.CDS.3413) and Serratia_liquefaciens_S38_bc38__testmultiplegenomes.RAST.CDS.4449 and Serratia_liquefaciens_S38_bc38__testmultiplegenomes.RAST.CDS.72 and Serratia_liquefaciens_S38_bc38__testmultiplegenomes.RAST.CDS.3425 and Serratia_liquefaciens_S38_bc38__testmultiplegenomes.RAST.CDS.3113 and Serratia_liquefaciens_S38_bc38__testmultiplegenomes.RAST.CDS.3416 and Serratia_liquefaciens_S38_bc38__testmultiplegenomes.RAST.CDS.3401 and Serratia_liquefaciens_S38_bc38__testmultiplegenomes.RAST.CDS.3402 and Serratia_liquefaciens_S38_bc38__testmultiplegenomes.RAST.CDS.2658 and Serratia_liquefaciens_S38_bc38__testmultiplegenomes.RAST.CDS.3407 and Serratia_liquefaciens_S38_bc38__testmultiplegenomes.RAST.CDS.2370 and Serratia_liquefaciens_S38_bc38__testmultiplegenomes.RAST.CDS.1306 and Serratia_liquefaciens_S38_bc38__testmultiplegenomes.RAST.CDS.1054 and Serratia_liquefaciens_S38_bc38__testmultiplegenomes.RAST.CDS.1424 and Serratia_liquefaciens_S38_bc38__testmultiplegenomes.RAST.CDS.3588 and Serratia_liquefaciens_S38_bc38__testmultiplegenomes.RAST.CDS.1912 and Serratia_liquefaciens_S38_bc38__testmultiplegenomes.RAST.CDS.3406 and Serratia_liquefaciens_S38_bc38__testmultiplegenomes.RAST.CDS.3411 and Serratia_liquefaciens_S38_bc38__testmultiplegenomes.RAST.CDS.2750 and Serratia_liquefaciens_S38_bc38__testmultiplegenomes.RAST.CDS.1828 and Serratia_liquefaciens_S38_bc38__testmultiplegenomes.RAST.CDS.3395 and Serratia_liquefaciens_S38_bc38__testmultiplegenomes.RAST.CDS.2657 and Serratia_liquefaciens_S38_bc38__testmultiplegenomes.RAST.CDS.2628 and Serratia_liquefaciens_S38_bc38__testmultiplegenomes.RAST.CDS.3393 and Serratia_liquefaciens_S38_bc38__testmultiplegenomes.RAST.CDS.677 and Serratia_liquefaciens_S38_bc38__testmultiplegenomes.RAST.CDS.754 and Serratia_liquefaciens_S38_bc38__testmultiplegenomes.RAST.CDS.1266 and (Serratia_liquefaciens_S38_bc38__testmultiplegenomes.RAST.CDS.3344 or Serratia_liquefaciens_S38_bc38__testmultiplegenomes.RAST.CDS.1613) and Serratia_liquefaciens_S38_bc38__testmultiplegenomes.RAST.CDS.3408 and Serratia_liquefaciens_S38_bc38__testmultiplegenomes.RAST.CDS.3394 and Serratia_liquefaciens_S38_bc38__testmultiplegenomes.RAST.CDS.2749 and Serratia_liquefaciens_S38_bc38__testmultiplegenomes.RAST.CDS.60 and Serratia_liquefaciens_S38_bc38__testmultiplegenomes.RAST.CDS.2629 and Serratia_liquefaciens_S38_bc38__testmultiplegenomes.RAST.CDS.3691 and Serratia_liquefaciens_S38_bc38__testmultiplegenomes.RAST.CDS.3409 and Serratia_liquefaciens_S38_bc38__testmultiplegenomes.RAST.CDS.3385 and Serratia_liquefaciens_S38_bc38__testmultiplegenomes.RAST.CDS.3964 and Serratia_liquefaciens_S38_bc38__testmultiplegenomes.RAST.CDS.2225 and Serratia_liquefaciens_S38_bc38__testmultiplegenomes.RAST.CDS.3403 and Serratia_liquefaciens_S38_bc38__testmultiplegenomes.RAST.CDS.2213 and Serratia_liquefaciens_S38_bc38__testmultiplegenomes.RAST.CDS.4240 and Serratia_liquefaciens_S38_bc38__testmultiplegenomes.RAST.CDS.3410 and Serratia_liquefaciens_S38_bc38__testmultiplegenomes.RAST.CDS.758 and Serratia_liquefaciens_S38_bc38__testmultiplegenomes.RAST.CDS.3397 and Serratia_liquefaciens_S38_bc38__testmultiplegenomes.RAST.CDS.4068 and Serratia_liquefaciens_S38_bc38__testmultiplegenomes.RAST.CDS.3400 and Serratia_liquefaciens_S38_bc38__testmultiplegenomes.RAST.CDS.2963 and Serratia_liquefaciens_S38_bc38__testmultiplegenomes.RAST.CDS.2962 and Serratia_liquefaciens_S38_bc38__testmultiplegenomes.RAST.CDS.3414 and Serratia_liquefaciens_S38_bc38__testmultiplegenomes.RAST.CDS.2537 and Serratia_liquefaciens_S38_bc38__testmultiplegenomes.RAST.CDS.3415) or Serratia_liquefaciens_S38_bc38__testmultiplegenomes.RAST.CDS.4093 or Serratia_liquefaciens_S38_bc38__testmultiplegenomes.RAST.CDS.4631 or Serratia_liquefaciens_S38_bc38__testmultiplegenomes.RAST.CDS.2751 or Serratia_liquefaciens_S38_bc38__testmultiplegenomes.RAST.CDS.2748 | -
rxn08442_c0: fatty-acid-CoA thioesterase (tetradecenoate) | H2O + Tetradecenoyl-CoA -> CoA + 2 H+ + tetradecenoate | cytosol_0 | - | Serratia_liquefaciens_S38_bc38__testmultiplegenomes.RAST.CDS.1971 | -
rxn05430_c0: 14-methyl-3-oxo-pentadecanoyl-ACP:NADP+ oxidoreductase | NADPH + H+ + 14-methyl-3-oxo-pentadecanoyl-ACP <-> NADP + 14-methyl-3-hydroxy-pentadecanoyl-ACP | cytosol_0 | 1.1.1.0 | Serratia_liquefaciens_S38_bc38__testmultiplegenomes.RAST.CDS.1877 | -
rxn07978_c0: 3-hydroxyacyl-[acyl-carrier-protein] dehydratase (n-C16:1) | (R)-3-hydroxy-cis-palm-9-eoyl-[acyl-carrier protein] <-> H2O + trans-3-cis-9-palmitoleoyl-[acyl-carrier protein] | cytosol_0 | 4.2.1.61 | Serratia_liquefaciens_S38_bc38__testmultiplegenomes.RAST.CDS.1245 | -
rxn09176_c0: polyphosphate kinase | ATP + Phosphate <-> ADP + PPi | cytosol_0 | 2.7.4.1 | Serratia_liquefaciens_S38_bc38__testmultiplegenomes.RAST.CDS.4316 | -
rxn05364_c0: 6-methyl-3-oxo-octanoyl-ACP:NADP+ oxidoreductase | NADPH + H+ + 6-methyl-3-oxo-octanoyl-ACP <-> NADP + 6-methyl-3-hydroxy-octanoyl-ACP | cytosol_0 | 1.1.1.0 | Serratia_liquefaciens_S38_bc38__testmultiplegenomes.RAST.CDS.1877 | -
rxn05365_c0: 6-methyl-3-hydroxy-octanoyl-ACP hydro-lyase | 6-methyl-3-hydroxy-octanoyl-ACP <-> H2O + 6-methyl-trans-oct-2-enoyl-ACP | cytosol_0 | 4.2.1.0 | Serratia_liquefaciens_S38_bc38__testmultiplegenomes.RAST.CDS.1245 | -
rxn08073_c0: N-Acetyl-D-glucosamine(anhydrous)N-Acetylmuramyl-tripeptide amidase | H2O + N-Acetyl-D-glucosamine(anhydrous)N-Acetylmuramyl-tripeptide <-> L-alanine-D-glutamate-meso-2,6-diaminoheptanedioate + N-Acetyl-D-glucosamine(anhydrous)N-Acetylmuramic acid | cytosol_0 | - | (Serratia_liquefaciens_S38_bc38__testmultiplegenomes.RAST.CDS.1334 or Serratia_liquefaciens_S38_bc38__testmultiplegenomes.RAST.CDS.2287) or (Serratia_liquefaciens_S38_bc38__testmultiplegenomes.RAST.CDS.2679 or Serratia_liquefaciens_S38_bc38__testmultiplegenomes.RAST.CDS.4045 or Serratia_liquefaciens_S38_bc38__testmultiplegenomes.RAST.CDS.1334 or Serratia_liquefaciens_S38_bc38__testmultiplegenomes.RAST.CDS.4401 or Serratia_liquefaciens_S38_bc38__testmultiplegenomes.RAST.CDS.4746) | -
rxn08123_c0: anhydrous-N-Acetylmuramyl-tripeptide amidase | H2O + 1,6-anhydrous-N-Acetylmuramyl-tripeptide <-> L-alanine-D-glutamate-meso-2,6-diaminoheptanedioate + 1,6-anhydrous-N-Acetylmuramate | cytosol_0 | - | (Serratia_liquefaciens_S38_bc38__testmultiplegenomes.RAST.CDS.1334 or Serratia_liquefaciens_S38_bc38__testmultiplegenomes.RAST.CDS.2287) or (Serratia_liquefaciens_S38_bc38__testmultiplegenomes.RAST.CDS.4401 or Serratia_liquefaciens_S38_bc38__testmultiplegenomes.RAST.CDS.1334 or Serratia_liquefaciens_S38_bc38__testmultiplegenomes.RAST.CDS.4746 or Serratia_liquefaciens_S38_bc38__testmultiplegenomes.RAST.CDS.4045 or Serratia_liquefaciens_S38_bc38__testmultiplegenomes.RAST.CDS.2679) | -
rxn08136_c0: 1,6-anhydrous-N-Acetylmuramate kinase | H2O + ATP + 1,6-anhydrous-N-Acetylmuramate -> ADP + MurNAc 6-phosphate | cytosol_0 | - | Serratia_liquefaciens_S38_bc38__testmultiplegenomes.RAST.CDS.680 | -
rxn08124_c0: anhydrous-N-Acetylmuramyl-tetrapeptide amidase | H2O + 1,6-anhydrous-N-Acetylmuramyl-tetrapeptide <-> L-alanine-D-glutamate-meso-2,6-diaminoheptanedioate-D-alanine + 1,6-anhydrous-N-Acetylmuramate | cytosol_0 | - | (Serratia_liquefaciens_S38_bc38__testmultiplegenomes.RAST.CDS.1334 or Serratia_liquefaciens_S38_bc38__testmultiplegenomes.RAST.CDS.2287) or (Serratia_liquefaciens_S38_bc38__testmultiplegenomes.RAST.CDS.1334 or Serratia_liquefaciens_S38_bc38__testmultiplegenomes.RAST.CDS.4746 or Serratia_liquefaciens_S38_bc38__testmultiplegenomes.RAST.CDS.4401 or Serratia_liquefaciens_S38_bc38__testmultiplegenomes.RAST.CDS.4045 or Serratia_liquefaciens_S38_bc38__testmultiplegenomes.RAST.CDS.2679) | -
rxn09360_c0: UDP-N-acetylmuramate:L-alanyl-gamma-D-glutamyl-meso-diaminopimelate-D-alanine ligase | ATP + UDP-MurNAc + L-alanine-D-glutamate-meso-2,6-diaminoheptanedioate-D-alanine -> ADP + Phosphate + H+ + UDP-N-acetylmuramoyl-L-alanyl-D-gamma-glutamyl-meso-2,6-diaminopimelate-D-alanine | cytosol_0 | - | Serratia_liquefaciens_S38_bc38__testmultiplegenomes.RAST.CDS.2639 | -
rxn05376_c0: 12-methyl-3-oxo-tetra-decanoyl-ACP:NADP+ oxidoreductase | NADPH + H+ + 12-methyl-3-oxo-tetra-decanoyl-ACP <-> NADP + 12-methyl-3-hydroxy-tetra-decanoyl-ACP | cytosol_0 | 1.1.1.0 | Serratia_liquefaciens_S38_bc38__testmultiplegenomes.RAST.CDS.1877 | -
rxn05377_c0: 12-methyl-3-hydroxy-tetra-decanoyl-ACP hydro-lyase | 12-methyl-3-hydroxy-tetra-decanoyl-ACP <-> H2O + 12-methyl-trans-tetra-dec-2-enoyl-ACP | cytosol_0 | 4.2.1.0 | Serratia_liquefaciens_S38_bc38__testmultiplegenomes.RAST.CDS.1245 | -
rxn10258_c0: isohexadecanoyl-Diacylglycerol kinase | ATP + 1,2-Diisohexadecanoyl-sn-glycerol -> ADP + 1,2-diisohexadecanoyl-sn-glycerol 3-phosphate | cytosol_0 | 2.7.1.107 | Serratia_liquefaciens_S38_bc38__testmultiplegenomes.RAST.CDS.3473 or Serratia_liquefaciens_S38_bc38__testmultiplegenomes.RAST.CDS.4867 | -
rxn10225_c0: isohexadecanoyl-phosphatidate cytidylyltransferase | CTP + 1,2-diisohexadecanoyl-sn-glycerol 3-phosphate -> PPi + H+ + CDP-1,2-diisohexadecanoylglycerol | cytosol_0 | 2.7.7.41 | Serratia_liquefaciens_S38_bc38__testmultiplegenomes.RAST.CDS.4074 | -
rxn08847_c0: Lysophospholipase L2 (2-acylglycerophosphoglycerol, n-C14:1) | H2O + 2-Acyl-sn-glycero-3-phosphoglycerol tetradec-7-enoyl -> H+ + Glycerophosphoglycerol + tetradecenoate | cytosol_0 | 3.1.1.5 | Serratia_liquefaciens_S38_bc38__testmultiplegenomes.RAST.CDS.2837 | -
rxn05557_c0: iron (III) dicitrate transport via ABC system | H2O [cytosol_0] + ATP [cytosol_0] + 2 Citrate [extracellular_0] + fe3 [extracellular_0] -> ADP [cytosol_0] + Phosphate [cytosol_0] + H+ [cytosol_0] + 2 Citrate [cytosol_0] + fe3 [cytosol_0] | several | - | (Serratia_liquefaciens_S38_bc38__testmultiplegenomes.RAST.CDS.1732 or Serratia_liquefaciens_S38_bc38__testmultiplegenomes.RAST.CDS.1648) or (Serratia_liquefaciens_S38_bc38__testmultiplegenomes.RAST.CDS.4663 or Serratia_liquefaciens_S38_bc38__testmultiplegenomes.RAST.CDS.1733) | -
rxn00265_c0: citrate oxaloacetate lyase forming acetate from the pro S carboxymethyl group of citrate | Citrate -> Acetate + Oxaloacetate | cytosol_0 | 4.1.3.6 | Serratia_liquefaciens_S38_bc38__testmultiplegenomes.RAST.CDS.4779 or Serratia_liquefaciens_S38_bc38__testmultiplegenomes.RAST.CDS.4778 or Serratia_liquefaciens_S38_bc38__testmultiplegenomes.RAST.CDS.4780 | -
rxn08299_c0: diacylglycerol kinase (n-C18:0) | ATP + 1,2-Diacyl-sn-glycerol dioctadecanoyl -> ADP + 1,2-dioctadecanoyl-sn-glycerol 3-phosphate | cytosol_0 | 2.7.1.107 | Serratia_liquefaciens_S38_bc38__testmultiplegenomes.RAST.CDS.4867 or Serratia_liquefaciens_S38_bc38__testmultiplegenomes.RAST.CDS.3473 | -
rxn08311_c0: CDP-diacylglycerol synthetase (n-C18:0) | CTP + 1,2-dioctadecanoyl-sn-glycerol 3-phosphate -> PPi + H+ + CDP-1,2-dioctadecanoylglycerol | cytosol_0 | 2.7.7.41 | Serratia_liquefaciens_S38_bc38__testmultiplegenomes.RAST.CDS.4074 | -
rxn08204_c0: CDP-Diacylglycerol pyrophostatase (n-C18:0) | H2O + CDP-1,2-dioctadecanoylglycerol -> CMP + H+ + 1,2-dioctadecanoyl-sn-glycerol 3-phosphate | cytosol_0 | 3.6.1.26 | Serratia_liquefaciens_S38_bc38__testmultiplegenomes.RAST.CDS.3212 | -
rxn05380_c0: 14-methyl-3-oxo-hexa-decanoyl-ACP:NADP+ oxidoreductase | NADPH + H+ + 14-methyl-3-oxo-hexa-decanoyl-ACP <-> NADP + 14-methyl-3-hydroxy-hexa-decanoyl-ACP | cytosol_0 | 1.1.1.0 | Serratia_liquefaciens_S38_bc38__testmultiplegenomes.RAST.CDS.1877 | -
rxn05381_c0: 14-methyl-3-hydroxy-hexa-decanoyl-ACP hydro-lyase | 14-methyl-3-hydroxy-hexa-decanoyl-ACP <-> H2O + 14-methyl-trans-hexa-dec-2-enoyl-ACP | cytosol_0 | 4.2.1.0 | (Serratia_liquefaciens_S38_bc38__testmultiplegenomes.RAST.CDS.4079 or Serratia_liquefaciens_S38_bc38__testmultiplegenomes.RAST.CDS.515) or Serratia_liquefaciens_S38_bc38__testmultiplegenomes.RAST.CDS.1245 | -
rxn10193_c0: Poly(glycerol-phosphate) alpha-glucosyltransferase | 45 UDP-glucose + Prenol-45n teichoic acid <-> 45 UDP + Prenol-45n teichoic acid-glucose substituted | cytosol_0 | 2.4.1.52 | Serratia_liquefaciens_S38_bc38__testmultiplegenomes.RAST.CDS.1393 | -
rxn08470_c0: FMNH2-dependent monooxygenase (butanesulfonate) | O2 + FMNH2 + butanesulfonate -> H2O + FMN + H+ + Sulfite + Butanal | cytosol_0 | 1.14.14.5 | Serratia_liquefaciens_S38_bc38__testmultiplegenomes.RAST.CDS.1600 or Serratia_liquefaciens_S38_bc38__testmultiplegenomes.RAST.CDS.1259 | -